Cell Envelope Biosynthesis in Enterococcus cecorum SA3
Subsystem of EMBL GEMs Enterococcus cecorum SA3, a genome-scale metabolic model of Enterococcus cecorum SA3. It holds 105 reactions and 33 genes.
The model file names no subsystems; reactions are grouped by the subsystem or pathway that their identifiers have in BiGG, VMH, KEGG or MetaCyc, so a group may be only a fragment of its pathway.

1. 3-oxoacyl-[acyl-carrier-protein] reductase (n-C4:0), EC 1.1.1.100
   Acetoacetyl-ACP + H+ + NADPH <=> (3R)-3-Hydroxyacyl-[acyl-carrier protein] + NADP+  (cytosol)
   Genes: WP_047334441.1

2. 3-hydroxyacyl-[acyl-carrier-protein] dehydratase (n-C4:0), EC 4.2.1.58
   (3R)-3-Hydroxyacyl-[acyl-carrier protein] => But-2-enoyl-[acyl-carrier protein] + H2O  (cytosol)
   Genes: WP_047334438.1

3. Enoyl-[acyl-carrier-protein] reductase (NADH) (n-C4:0), EC 2.3.1.-
   But-2-enoyl-[acyl-carrier protein] + H+ + NADH => Butyryl-ACP (n-C4:0ACP) + NAD+  (cytosol)
   Genes: WP_047241895.1

4. 3-oxoacyl-[acyl-carrier-protein] synthase (n-C6:0), EC 2.3.1.86
   Butyryl-ACP (n-C4:0ACP) + H+ + Malonyl-[acyl-carrier protein] => 3-Oxohexanoyl-[acyl-carrier protein] + Acyl carrier protein + CO2  (cytosol)
   Genes: WP_047334440.1 or WP_060470522.1

5. 3-oxoacyl-[acyl-carrier-protein] reductase (n-C6:0), EC 2.3.1.86
   3-Oxohexanoyl-[acyl-carrier protein] + H+ + NADPH <=> (R)-3-Hydroxyhexanoyl-[acyl-carrier protein] + NADP+  (cytosol)
   Genes: WP_047334441.1

6. 3-hydroxyacyl-[acyl-carrier-protein] dehydratase (n-C6:0), EC 4.2.1.59
   (R)-3-Hydroxyhexanoyl-[acyl-carrier protein] => H2O + Trans-Hex-2-enoyl-[acyl-carrier protein]  (cytosol)
   Genes: WP_047334438.1

7. Enoyl-[acyl-carrier-protein] reductase (NADH) (n-C6:0), EC 2.3.1.-
   H+ + NADH + Trans-Hex-2-enoyl-[acyl-carrier protein] => Hexanoyl-ACP (n-C6:0ACP) + NAD+  (cytosol)
   Genes: WP_047241895.1

8. 3-oxoacyl-[acyl-carrier-protein] synthase (n-C8:0), EC 2.3.1.86
   H+ + Hexanoyl-ACP (n-C6:0ACP) + Malonyl-[acyl-carrier protein] => 3-Oxooctanoyl-[acyl-carrier protein] + Acyl carrier protein + CO2  (cytosol)
   Genes: WP_047334440.1 or WP_060470522.1

9. 3-oxoacyl-[acyl-carrier-protein] reductase (n-C8:0), EC 2.3.1.86
   3-Oxooctanoyl-[acyl-carrier protein] + H+ + NADPH <=> (R)-3-Hydroxyoctanoyl-[acyl-carrier protein] + NADP+  (cytosol)
   Genes: WP_047334441.1

10. 3-hydroxyacyl-[acyl-carrier-protein] dehydratase (n-C8:0), EC 4.2.1.59
   (R)-3-Hydroxyoctanoyl-[acyl-carrier protein] => H2O + Trans-Oct-2-enoyl-[acyl-carrier protein]  (cytosol)
   Genes: WP_047334438.1

11. Enoyl-[acyl-carrier-protein] reductase (NADH) (n-C8:0), EC 2.3.1.-
   H+ + NADH + Trans-Oct-2-enoyl-[acyl-carrier protein] => NAD+ + Octanoyl-ACP (n-C8:0ACP)  (cytosol)
   Genes: WP_047241895.1

12. 3-oxoacyl-[acyl-carrier-protein] synthase (n-C10:0), EC 2.3.1.86
   H+ + Malonyl-[acyl-carrier protein] + Octanoyl-ACP (n-C8:0ACP) => 3-Oxodecanoyl-[acyl-carrier protein] + Acyl carrier protein + CO2  (cytosol)
   Genes: WP_047334440.1 or WP_060470522.1

13. 3-oxoacyl-[acyl-carrier-protein] reductase (n-C10:0), EC 2.3.1.86
   3-Oxodecanoyl-[acyl-carrier protein] + H+ + NADPH <=> (R)-3-Hydroxydecanoyl-[acyl-carrier protein] + NADP+  (cytosol)
   Genes: WP_047334441.1

14. 3-hydroxyacyl-[acyl-carrier-protein] dehydratase (n-C10:0), EC 4.2.1.59
   (R)-3-Hydroxydecanoyl-[acyl-carrier protein] => H2O + Trans-Dec-2-enoyl-[acyl-carrier protein]  (cytosol)
   Genes: WP_047334438.1

15. Enoyl-[acyl-carrier-protein] reductase (NADH) (n-C10:0), EC 2.3.1.-
   H+ + NADH + Trans-Dec-2-enoyl-[acyl-carrier protein] => Decanoyl-ACP (n-C10:0ACP) + NAD+  (cytosol)
   Genes: WP_047241895.1

16. 3-oxoacyl-[acyl-carrier-protein] synthase (n-C12:0), EC 2.3.1.86
   Decanoyl-ACP (n-C10:0ACP) + H+ + Malonyl-[acyl-carrier protein] => 3-Oxododecanoyl-[acyl-carrier protein] + Acyl carrier protein + CO2  (cytosol)
   Genes: WP_047334440.1 or WP_060470522.1

17. 3-oxoacyl-[acyl-carrier-protein] reductase (n-C12:0), EC 2.3.1.86
   3-Oxododecanoyl-[acyl-carrier protein] + H+ + NADPH <=> (R)-3-Hydroxydodecanoyl-[acyl-carrier protein] + NADP+  (cytosol)
   Genes: WP_047334441.1

18. 3-hydroxyacyl-[acyl-carrier-protein] dehydratase (n-C12:0), EC 4.2.1.59
   (R)-3-Hydroxydodecanoyl-[acyl-carrier protein] => H2O + Trans-Dodec-2-enoyl-[acyl-carrier protein]  (cytosol)
   Genes: WP_047334438.1

19. Enoyl-[acyl-carrier-protein] reductase (NADH) (n-C12:0), EC 2.3.1.-
   H+ + NADH + Trans-Dodec-2-enoyl-[acyl-carrier protein] => Dodecanoyl-ACP (n-C12:0ACP) + NAD+  (cytosol)
   Genes: WP_047241895.1

20. 3-oxoacyl-[acyl-carrier-protein] synthase (n-C14:0), EC 2.3.1.86
   Dodecanoyl-ACP (n-C12:0ACP) + H+ + Malonyl-[acyl-carrier protein] => 3-Oxotetradecanoyl-[acyl-carrier protein] + Acyl carrier protein + CO2  (cytosol)
   Genes: WP_047334440.1 or WP_060470522.1

21. 3-oxoacyl-[acyl-carrier-protein] reductase (n-C14:0), EC 2.3.1.86
   3-Oxotetradecanoyl-[acyl-carrier protein] + H+ + NADPH <=> (R)-3-Hydroxytetradecanoyl-[acyl-carrier protein] + NADP+  (cytosol)
   Genes: WP_047334441.1

22. 3-hydroxyacyl-[acyl-carrier-protein] dehydratase (n-C14:0), EC 4.2.1.59
   (R)-3-Hydroxytetradecanoyl-[acyl-carrier protein] => H2O + Trans-Tetradec-2-enoyl-[acyl-carrier protein]  (cytosol)
   Genes: WP_047334438.1

23. Enoyl-[acyl-carrier-protein] reductase (NADH) (n-C14:0), EC 2.3.1.-
   H+ + NADH + Trans-Tetradec-2-enoyl-[acyl-carrier protein] => Myristoyl-ACP (n-C14:0ACP) + NAD+  (cytosol)
   Genes: WP_047241895.1

24. 3-oxoacyl-[acyl-carrier-protein] synthase (n-C16:0), EC 2.3.1.86
   H+ + Malonyl-[acyl-carrier protein] + Myristoyl-ACP (n-C14:0ACP) => 3-Oxohexadecanoyl-[acyl-carrier protein] + Acyl carrier protein + CO2  (cytosol)
   Genes: WP_047334440.1 or WP_060470522.1

25. 3-oxoacyl-[acyl-carrier-protein] reductase (n-C16:0), EC 2.3.1.86
   3-Oxohexadecanoyl-[acyl-carrier protein] + H+ + NADPH <=> R-3-hydroxypalmitoyl-[acyl-carrier protein] + NADP+  (cytosol)
   Genes: WP_047334441.1

26. 3-hydroxyacyl-[acyl-carrier-protein] dehydratase (n-C16:0), EC 4.2.1.59
   R-3-hydroxypalmitoyl-[acyl-carrier protein] => H2O + Trans-Hexadec-2-enoyl-[acyl-carrier protein]  (cytosol)
   Genes: WP_047334438.1

27. Enoyl-[acyl-carrier-protein] reductase (NADH) (n-C16:0), EC 1.3.1.9
   H+ + NADH + Trans-Hexadec-2-enoyl-[acyl-carrier protein] => NAD+ + Palmitoyl-ACP (n-C16:0ACP)  (cytosol)
   Genes: WP_047241895.1

28. 3-oxoacyl-[acyl-carrier-protein] synthase (n-C18:0), EC 2.3.1.41
   H+ + Malonyl-[acyl-carrier protein] + Palmitoyl-ACP (n-C16:0ACP) => 3-Oxooctadecanoyl-[acyl-carrier protein] + Acyl carrier protein + CO2  (cytosol)
   Genes: WP_047334440.1 or WP_060470522.1

29. 3-oxoacyl-[acyl-carrier-protein] reductase (n-C18:0), EC 1.1.1.100
   3-Oxooctadecanoyl-[acyl-carrier protein] + H+ + NADPH <=> (R)-3-Hydroxyoctadecanoyl-[acyl-carrier protein] + NADP+  (cytosol)
   Genes: WP_047334441.1

30. 3-hydroxyacyl-[acyl-carrier-protein] dehydratase (n-C18:0), EC 4.2.1.61
   (R)-3-Hydroxyoctadecanoyl-[acyl-carrier protein] => H2O + Trans-octadec-2-enoyl-[acyl-carrier protein]  (cytosol)
   Genes: WP_047334438.1

31. Enoyl-[acyl-carrier-protein] reductase (NADH) (n-C18:0), EC 1.3.1.9
   H+ + NADH + Trans-octadec-2-enoyl-[acyl-carrier protein] => NAD+ + Octadecanoyl-ACP (n-C18:0ACP)  (cytosol)
   Genes: WP_047241895.1

32. Enoyl-[acyl-carrier-protein] reductase (NADPH) (n-C18:0), EC 1.3.1.10
   H+ + NADPH + Trans-octadec-2-enoyl-[acyl-carrier protein] => NADP+ + Octadecanoyl-ACP (n-C18:0ACP)  (cytosol)
   Genes: WP_047241895.1

33. Acyl-[acyl-carrier-protein] synthetase (n-C14:0), EC 6.2.1.20
   Acyl carrier protein + ATP + Tetradecanoate (n-C14:0) => AMP + Myristoyl-ACP (n-C14:0ACP) + Diphosphate  (cytosol)

34. Acyl-[acyl-carrier-protein] synthetase  (n-C14:1), EC 6.2.1.20
   Acyl carrier protein + ATP + Tetradecenoate (n-C14:1) => AMP + Diphosphate + Cis-tetradec-7-enoyl-[acyl-carrier protein] (n-C14:1)  (cytosol)

35. 3-oxoacyl-[acyl-carrier-protein] synthase (n-C16:1), EC 2.3.1.41
   H+ + Malonyl-[acyl-carrier protein] + Cis-tetradec-7-enoyl-[acyl-carrier protein] (n-C14:1) => 3-oxo-cis-palm-9-eoyl-[acyl-carrier protein] + Acyl carrier protein + CO2  (cytosol)
   Genes: WP_047334440.1 or WP_060470522.1

36. 3-oxoacyl-[acyl-carrier-protein] reductase (n-C16:1), EC 1.1.1.100
   3-oxo-cis-palm-9-eoyl-[acyl-carrier protein] + H+ + NADPH => (R)-3-hydroxy-cis-palm-9-eoyl-[acyl-carrier protein] + NADP+  (cytosol)
   Genes: WP_047334441.1

37. 3-hydroxyacyl-[acyl-carrier-protein] dehydratase (n-C16:1), EC 4.2.1.61
   (R)-3-hydroxy-cis-palm-9-eoyl-[acyl-carrier protein] => H2O + Trans-3-cis-9-palmitoleoyl-[acyl-carrier protein]  (cytosol)
   Genes: WP_047334438.1

38. Enoyl-[acyl-carrier-protein] reductase (NADH) (n-C16:1), EC 1.3.1.9
   H+ + NADH + Trans-3-cis-9-palmitoleoyl-[acyl-carrier protein] => Cis-hexadec-9-enoyl-[acyl-carrier protein] (n-C16:1) + NAD+  (cytosol)
   Genes: WP_047241895.1

39. 3-oxoacyl-[acyl-carrier-protein] synthase (n-C18:1), EC 2.3.1.179
   H+ + Cis-hexadec-9-enoyl-[acyl-carrier protein] (n-C16:1) + Malonyl-[acyl-carrier protein] => 3-oxo-cis-vacc-11-enoyl-[acyl-carrier protein] + Acyl carrier protein + CO2  (cytosol)
   Genes: WP_047334440.1 or WP_060470522.1

40. 3-oxoacyl-[acyl-carrier-protein] reductase (n-C18:1), EC 1.1.1.100
   3-oxo-cis-vacc-11-enoyl-[acyl-carrier protein] + H+ + NADPH => (R)-3-hydroxy-cis-vacc-11-enoyl-[acyl-carrier protein] + NADP+  (cytosol)
   Genes: WP_047334441.1

41. 3-hydroxyacyl-[acyl-carrier-protein] dehydratase (n-C18:1), EC 4.2.1.61
   (R)-3-hydroxy-cis-vacc-11-enoyl-[acyl-carrier protein] => H2O + Trans-3-cis-11-vacceoyl-[acyl-carrier protein]  (cytosol)
   Genes: WP_047334438.1

42. Enoyl-[acyl-carrier-protein] reductase (NADH) (n-C18:1), EC 1.3.1.9
   H+ + NADH + Trans-3-cis-11-vacceoyl-[acyl-carrier protein] => NAD+ + Cis-octadec-11-enoyl-[acyl-carrier protein] (n-C18:1)  (cytosol)
   Genes: WP_047241895.1

43. Enoyl-[acyl-carrier-protein] reductase (NADPH) (n-C18:1), EC 1.3.1.10
   H+ + NADPH + Trans-3-cis-11-vacceoyl-[acyl-carrier protein] => NADP+ + Cis-octadec-11-enoyl-[acyl-carrier protein] (n-C18:1)  (cytosol)
   Genes: WP_047241895.1

44. Acyl-[acyl-carrier-protein] synthetase  (n-C16:0), EC 6.2.1.20
   Acyl carrier protein + ATP + Hexadecanoate (n-C16:0) => AMP + Palmitoyl-ACP (n-C16:0ACP) + Diphosphate  (cytosol)

45. Acyl-[acyl-carrier-protein] synthetase  (n-C16:1)
   Acyl carrier protein + ATP + Hexadecenoate (n-C16:1) => AMP + Cis-hexadec-9-enoyl-[acyl-carrier protein] (n-C16:1) + Diphosphate  (cytosol)

46. Acyl-[acyl-carrier-protein] synthetase  (n-C18:1)
   Acyl carrier protein + ATP + Octadecenoate (n-C18:1) => AMP + Cis-octadec-11-enoyl-[acyl-carrier protein] (n-C18:1) + Diphosphate  (cytosol)

47. Acyl-[acyl-carrier-protein] synthetase  (n-C18:0), EC 6.2.1.20
   Acyl carrier protein + ATP + Octadecanoate (n-C18:0) => AMP + Octadecanoyl-ACP (n-C18:0ACP) + Diphosphate  (cytosol)

48. Acyl-[acyl-carrier-protein] synthetase  (n-C12:0), EC 6.2.1.
   Acyl carrier protein + ATP + Dodecanoate (n-C12:0) => AMP + Dodecanoyl-ACP (n-C12:0ACP) + Diphosphate  (cytosol)

49. Enoyl-[acyl-carrier-protein] reductase (NADPH) (n-C16:1), EC 1.3.1.10
   H+ + NADPH + Trans-3-cis-9-palmitoleoyl-[acyl-carrier protein] => Cis-hexadec-9-enoyl-[acyl-carrier protein] (n-C16:1) + NADP+  (cytosol)
   Genes: WP_047241895.1

50. Enoyl-[acyl-carrier-protein] reductase (NADPH) (n-C16:0), EC 1.3.1.10
   H+ + NADPH + Trans-Hexadec-2-enoyl-[acyl-carrier protein] => NADP+ + Palmitoyl-ACP (n-C16:0ACP)  (cytosol)
   Genes: WP_047241895.1

51. Enoyl-[acyl-carrier-protein] reductase (NADPH) (n-C14:0), EC 2.3.1.86
   H+ + NADPH + Trans-Tetradec-2-enoyl-[acyl-carrier protein] => Myristoyl-ACP (n-C14:0ACP) + NADP+  (cytosol)
   Genes: WP_047241895.1

52. Enoyl-[acyl-carrier-protein] reductase (NADPH) (n-C12:0), EC 2.3.1.86
   H+ + NADPH + Trans-Dodec-2-enoyl-[acyl-carrier protein] => Dodecanoyl-ACP (n-C12:0ACP) + NADP+  (cytosol)
   Genes: WP_047241895.1

53. Enoyl-[acyl-carrier-protein] reductase (NADPH) (n-C10:0), EC 2.3.1.86
   H+ + NADPH + Trans-Dec-2-enoyl-[acyl-carrier protein] => Decanoyl-ACP (n-C10:0ACP) + NADP+  (cytosol)
   Genes: WP_047241895.1

54. Trans-2-decenoyl-ACP isomerase
   Trans-Dec-2-enoyl-[acyl-carrier protein] <=> Cis-dec-3-enoyl-[acyl-carrier protein] (n-C10:1)  (cytosol)

55. 3-oxoacyl-[acyl-carrier-protein] synthase (n-C12:1), EC 2.3.1.41
   Cis-dec-3-enoyl-[acyl-carrier protein] (n-C10:1) + H+ + Malonyl-[acyl-carrier protein] => 3-oxo-cis-dodec-5-enoyl-[acyl-carrier protein] + Acyl carrier protein + CO2  (cytosol)
   Genes: WP_047334440.1 or WP_060470522.1

56. 3-oxoacyl-[acyl-carrier-protein] reductase (n-C12:1), EC 1.1.1.100
   3-oxo-cis-dodec-5-enoyl-[acyl-carrier protein] + H+ + NADPH => (R)-3-hydroxy-cis-dodec-5-enoyl-[acyl-carrier protein] + NADP+  (cytosol)
   Genes: WP_047334441.1

57. 3-hydroxyacyl-[acyl-carrier-protein] dehydratase (n-C12:1), EC 4.2.1.61
   (R)-3-hydroxy-cis-dodec-5-enoyl-[acyl-carrier protein] => H2O + Trans-3-cis-5-dodecenoyl-[acyl-carrier protein]  (cytosol)
   Genes: WP_047334438.1

58. Enoyl-[acyl-carrier-protein] reductase (NADH) (n-C12:1), EC 1.3.1.9
   H+ + NADH + Trans-3-cis-5-dodecenoyl-[acyl-carrier protein] => Cis-dodec-5-enoyl-[acyl-carrier protein] (n-C12:1) + NAD+  (cytosol)
   Genes: WP_047241895.1

59. 3-oxoacyl-[acyl-carrier-protein] synthase (n-C14:1), EC 2.3.1.41
   Cis-dodec-5-enoyl-[acyl-carrier protein] (n-C12:1) + H+ + Malonyl-[acyl-carrier protein] => 3-oxo-cis-myristol-7-eoyl-[acyl-carrier protein] + Acyl carrier protein + CO2  (cytosol)
   Genes: WP_047334440.1 or WP_060470522.1

60. 3-oxoacyl-[acyl-carrier-protein] reductase (n-C14:1), EC 1.1.1.100
   3-oxo-cis-myristol-7-eoyl-[acyl-carrier protein] + H+ + NADPH => (R)-3-hydroxy-cis-myristol-7-eoyl-[acyl-carrier protein] + NADP+  (cytosol)
   Genes: WP_047334441.1

61. 3-hydroxyacyl-[acyl-carrier-protein] dehydratase (n-C14:1), EC 4.2.1.61
   (R)-3-hydroxy-cis-myristol-7-eoyl-[acyl-carrier protein] => H2O + Trans-3-cis-7-myristoleoyl-[acyl-carrier protein]  (cytosol)
   Genes: WP_047334438.1

62. Enoyl-[acyl-carrier-protein] reductase (NADH) (n-C14:1), EC 1.3.1.9
   H+ + NADH + Trans-3-cis-7-myristoleoyl-[acyl-carrier protein] => NAD+ + Cis-tetradec-7-enoyl-[acyl-carrier protein] (n-C14:1)  (cytosol)
   Genes: WP_047241895.1

63. Enoyl-[acyl-carrier-protein] reductase (NADPH) (n-C14:1), EC 1.3.1.10
   H+ + NADPH + Trans-3-cis-7-myristoleoyl-[acyl-carrier protein] => NADP+ + Cis-tetradec-7-enoyl-[acyl-carrier protein] (n-C14:1)  (cytosol)
   Genes: WP_047241895.1

64. Enoyl-[acyl-carrier-protein] reductase (NADPH) (n-C12:1), EC 1.3.1.10
   H+ + NADPH + Trans-3-cis-5-dodecenoyl-[acyl-carrier protein] => Cis-dodec-5-enoyl-[acyl-carrier protein] (n-C12:1) + NADP+  (cytosol)
   Genes: WP_047241895.1

65. Fatty-acyl-ACP hydrolase, EC 3.1.2.21
   H2O + Octanoyl-ACP (n-C8:0ACP) => Acyl carrier protein + H+ + Octanoate (n-C8:0)  (cytosol)

66. Enoyl-[acyl-carrier-protein] reductase (NADPH) (n-C8:0), EC 2.3.1.86
   H+ + NADPH + Trans-Oct-2-enoyl-[acyl-carrier protein] => NADP+ + Octanoyl-ACP (n-C8:0ACP)  (cytosol)
   Genes: WP_047241895.1

67. Enoyl-[acyl-carrier-protein] reductase (NADPH) (n-C6:0), EC 2.3.1.86
   H+ + NADPH + Trans-Hex-2-enoyl-[acyl-carrier protein] => Hexanoyl-ACP (n-C6:0ACP) + NADP+  (cytosol)
   Genes: WP_047241895.1

68. Enoyl-[acyl-carrier-protein] reductase (NADPH) (n-C4:0), EC 2.3.1.86
   But-2-enoyl-[acyl-carrier protein] + H+ + NADPH => Butyryl-ACP (n-C4:0ACP) + NADP+  (cytosol)
   Genes: WP_047241895.1

69. D-alanine-D-alanine ligase (reversible), EC 6.3.2.4
   2 D-Alanine + ATP <=> ADP + D-Alanyl-D-alanine + H+ + Phosphate  (cytosol)
   Genes: DQL78_RS01580 [WP_016251358_1]

70. UDP-N-acetylmuramoyl-L-alanyl-D-glutamyl-meso-2,6-diaminopimeloyl-D-alanyl-D-alanine synthetase, EC 6.3.2.10
   D-Alanyl-D-alanine + ATP + UDP-N-acetylmuramoyl-L-alanyl-D-gamma-glutamyl-meso-2,6-diaminopimelate => ADP + H+ + Phosphate + UDP-N-acetylmuramoyl-L-alanyl-D-glutamyl-meso-2,6-diaminopimeloyl-D-alanyl-D-alanine  (cytosol)
   Genes: WP_047242401.1

71. Phospho-N-acetylmuramoyl-pentapeptide-transferase (meso-2,6-diaminopimelate), EC 2.7.8.13
   Undecaprenyl phosphate + UDP-N-acetylmuramoyl-L-alanyl-D-glutamyl-meso-2,6-diaminopimeloyl-D-alanyl-D-alanine => Undecaprenyl-diphospho-N-acetylmuramoyl-L-alanyl-D-glutamyl-meso-2,6-diaminopimeloyl-D-alanyl-D-alanine + UMP  (cytosol)
   Genes: WP_060470735.1

72. UDP-N-acetylglucosamine-N-acetylmuramyl-(pentapeptide)pyrophosphoryl-undecaprenol N-acetylglucosamine transferase, EC 2.4.1.227
   UDP-N-acetyl-D-glucosamine + Undecaprenyl-diphospho-N-acetylmuramoyl-L-alanyl-D-glutamyl-meso-2,6-diaminopimeloyl-D-alanyl-D-alanine => H+ + Undecaprenyl-diphospho-N-acetylmuramoyl-(N-acetylglucosamine)-L-ala-D-glu-meso-2,6-diaminopimeloyl-D-ala-D-ala + UDP  (cytosol)
   Genes: WP_060470737.1

73. Ethanolamine ammonia-lyase, EC 4.3.1.7
   Ethanolamine => Acetaldehyde + Ammonium  (cytosol)

74. Fatty-acid-CoA ligase (tetradecenoate transport via vectoral Co-A coupling)
   ATP [cytosol] + CoA [cytosol] + H+ [periplasm] + Tetradecenoate (n-C14:1) [periplasm] => AMP [cytosol] + H+ [cytosol] + Diphosphate [cytosol] + Tetradecenoyl-CoA (n-C14:1CoA) [cytosol]

75. Fatty-acid-CoA thioesterase (tetradecenoate)
   H2O + Tetradecenoyl-CoA (n-C14:1CoA) => CoA + H+ + Tetradecenoate (n-C14:1)  (cytosol)

76. Glucosamine-1-phosphate N-acetyltransferase, EC 2.3.1.157
   Acetyl-CoA + D-Glucosamine 1-phosphate => N-Acetyl-D-glucosamine 1-phosphate + CoA + H+  (cytosol)
   Genes: glmU [WP_016250673_1]

77. UDP-N-acetylglucosamine diphosphorylase, EC 2.7.7.23
   N-Acetyl-D-glucosamine 1-phosphate + H+ + UTP => Diphosphate + UDP-N-acetyl-D-glucosamine  (cytosol)
   Genes: glmU [WP_016250673_1]

78. UDP-N-acetylglucosamine 1-carboxyvinyltransferase, EC 2.5.1.7
   Phosphoenolpyruvate + UDP-N-acetyl-D-glucosamine => Phosphate + UDP-N-acetyl-3-O-(1-carboxyvinyl)-D-glucosamine  (cytosol)
   Genes: DQL78_RS03575 [WP_016251717_1] or WP_047241779.1

79. UDP-N-acetylenolpyruvoylglucosamine reductase, EC 1.3.1.98
   H+ + NADPH + UDP-N-acetyl-3-O-(1-carboxyvinyl)-D-glucosamine => NADP+ + UDP-N-acetylmuramate  (cytosol)
   Genes: murB [WP_026209984_1]

80. UDP-N-acetylmuramoyl-L-alanine synthetase, EC 6.3.2.8
   L-Alanine + ATP + UDP-N-acetylmuramate => ADP + H+ + Phosphate + UDP-N-acetylmuramoyl-L-alanine  (cytosol)
   Genes: WP_060470412.1

81. UDP-N-acetylmuramoyl-L-alanyl-D-glutamate synthetase, EC 6.3.2.9
   ATP + D-Glutamate + UDP-N-acetylmuramoyl-L-alanine => ADP + H+ + Phosphate + UDP-N-acetylmuramoyl-L-alanyl-D-glutamate  (cytosol)
   Genes: WP_060470736.1

82. UDP-N-acetylmuramoyl-L-alanyl-D-glutamyl-meso-2,6-diaminopimelate synthetase, EC 6.3.2.13
   Meso-2,6-Diaminoheptanedioate + ATP + UDP-N-acetylmuramoyl-L-alanyl-D-glutamate => ADP + H+ + Phosphate + UDP-N-acetylmuramoyl-L-alanyl-D-gamma-glutamyl-meso-2,6-diaminopimelate  (cytosol)
   Genes: WP_047242226.1 or WP_047242256.1

83. Alpha-D-glucose cytidylyltransferase, EC 2.7.7.33
   CTP + D-Glucose 1-phosphate + H+ <=> Diphosphate + CDP-glucose  (cytosol)

84. CDP glucose 4 6 dehydratase, EC 4.2.1.45
   CDP-glucose => H2O + CDP-4-dehydro-6-deoxy-D-glucose  (cytosol)

85. CDP 4 dehydro 6 deoxyglucose reductase
   H+ + NADH + CDP-4-dehydro-6-deoxy-D-glucose => H2O + NAD+ + CDP-4-dehydro-3-6-dideoxy-D-glucose  (cytosol)

86. CDP abequose synthase
   H+ + NADH + CDP-4-dehydro-3-6-dideoxy-D-glucose => NAD+ + CDP-abequose  (cytosol)

87. Glucose-1-phosphate thymidylyltransferase, EC 2.7.7.24
   DTTP + D-Glucose 1-phosphate + H+ => DTDPglucose + Diphosphate  (cytosol)
   Genes: rfbA [WP_016252488_1]

88. DTDPglucose 4,6-dehydratase, EC 4.2.1.46
   DTDPglucose => DTDP-4-dehydro-6-deoxy-D-glucose + H2O  (cytosol)
   Genes: rfbB [WP_016252490_1]

89. DTDP-4-dehydrorhamnose 3,5-epimerase, EC 5.1.3.13
   DTDP-4-dehydro-6-deoxy-D-glucose => DTDP-4-dehydro-6-deoxy-L-mannose  (cytosol)
   Genes: rfbC [WP_016252489_1]

90. DTDP-4-dehydrorhamnose reductase, EC 1.1.1.133
   DTDP-4-dehydro-6-deoxy-L-mannose + H+ + NADPH => DTDP-L-rhamnose + NADP+  (cytosol)
   Genes: rfbD [WP_016252491_1]

91. UTP-glucose-1-phosphate uridylyltransferase (irreversible), EC 2.7.7.9
   D-Glucose 1-phosphate + H+ + UTP => Diphosphate + UDPglucose  (cytosol)
   Genes: WP_047242964.1 or WP_047338866.1

92. UDPglucose 6-dehydrogenase, EC 1.1.1.22
   H2O + 2 NAD+ + UDPglucose => 3 H+ + 2 NADH + UDP-D-glucuronate  (cytosol)
   Genes: WP_060470270.1

93. Glutamine-fructose-6-phosphate transaminase, EC 2.6.1.16
   D-Fructose 6-phosphate + L-Glutamine => D-Glucosamine 6-phosphate + L-Glutamate  (cytosol)
   Genes: DQL78_RS02120 [WP_016251460_1] or DQL78_RS02135 [WP_016251463_1] or WP_047334587.1

94. Phosphoglucosamine mutase, EC 5.4.2.10
   D-Glucosamine 1-phosphate <=> D-Glucosamine 6-phosphate  (cytosol)
   Genes: WP_047242029.1

95. Glutamate racemase, EC 5.1.1.3
   D-Glutamate <=> L-Glutamate  (cytosol)
   Genes: WP_047241899.1 or WP_060470340.1

96. Mannose-1-phosphate guanylyltransferase (GDP), EC 2.7.7.22
   GDP + H+ + D-Mannose 1-phosphate => GDP-D-mannose + Phosphate  (cytosol)

97. Myo-inositol 1-phosphatase, EC 3.1.3.25
   H2O + 1D-myo-Inositol 1-phosphate => Myo-Inositol + Phosphate  (cytosol)
   Genes: WP_060470407.1

98. Murein polymerizing transglycosylase
   2 Undecaprenyl-diphospho-N-acetylmuramoyl-(N-acetylglucosamine)-L-ala-D-glu-meso-2,6-diaminopimeloyl-D-ala-D-ala => 2 H+ + Two linked disacharide pentapeptide murein units (uncrosslinked, middle of chain) + 2 Undecaprenyl diphosphate  (extracellular space)
   Genes: WP_060470689.1

99. Murein crosslinking transpeptidase 1A:(A2pm->D-ala) (periplasm)
   Two linked disacharide pentapeptide murein units (uncrosslinked, middle of chain) => D-Alanine + Two disacharide linked murein units, pentapeptide crosslinked tetrapeptide (A2pm->D-ala) (middle of chain)  (extracellular space)
   Genes: WP_060470689.1

100. Murein crosslinking transpeptidase 1B:(A2pm->A2pm) (periplasm)
   Two linked disacharide pentapeptide murein units (uncrosslinked, middle of chain) => D-Alanyl-D-alanine + Two disacharide linked murein units, pentapeptide corsslinked tripeptide (A2pm->A2pm) (middle of chain)  (extracellular space)
   Genes: WP_060470689.1

101. Murein polymerizing transglycosylase 2 (three linked units)
   Two linked disacharide pentapeptide murein units (uncrosslinked, middle of chain) + Undecaprenyl-diphospho-N-acetylmuramoyl-(N-acetylglucosamine)-L-ala-D-glu-meso-2,6-diaminopimeloyl-D-ala-D-ala => H+ + Three linked disacharide pentapeptide murein units (uncrosslinked, middle of chain) + Undecaprenyl diphosphate  (extracellular space)
   Genes: WP_060470689.1

102. Murein crosslinking transpeptidase 1A:(A2pm->D-ala) (periplasm)
   Three linked disacharide pentapeptide murein units (uncrosslinked, middle of chain) => 2 D-Alanine + Three disacharide linked murein units (pentapeptide crosslinked tetrapeptide (A2pm->D-ala) tetrapeptide corsslinked tetrapeptide (A2pm->D-ala)) (middle of chain)  (extracellular space)
   Genes: WP_060470689.1

103. Undecaprenyl-diphosphatase (periplasm)
   H2O + Undecaprenyl diphosphate => H+ + Phosphate + Undecaprenyl phosphate  (extracellular space)
   Genes: bcrD [WP_000242080_1]

104. O-antigen Acetyl-Transferase
   Acetyl-CoA + Undecaprenyl diphosphate galactose-rhamnose-mannose-abequose => CoA + Undecaprenyl diphosphate galactose-rhamnose-mannose-abequose-acetyl  (cytosol)

105. Undecaprenyl-diphosphatase
   H2O + Undecaprenyl diphosphate => H+ + Phosphate + Undecaprenyl phosphate  (cytosol)
   Genes: bcrD [WP_000242080_1]

Genes: WP_047334438.1, WP_047334441.1, WP_047334440.1, WP_060470522.1, DQL78_RS01580, WP_047241895.1, glmU, rfbA, WP_047242964.1, WP_047338866.1, DQL78_RS02120, DQL78_RS02135, WP_047334587.1, WP_047241899.1, WP_060470340.1, WP_060470689.1, WP_060470407.1, WP_060470735.1, WP_047242029.1, rfbC, rfbD, rfbB, WP_047242226.1, WP_047242256.1, DQL78_RS03575, WP_047241779.1, WP_060470737.1, WP_060470736.1, WP_060470412.1, murB, bcrD, WP_060470270.1, WP_047242401.1